One subsystem of EMBL GEMs Eubacterium sulci ATCC 35585, a genome-scale metabolic model of Eubacterium sulci ATCC 35585: 6 reactions and 3 genes.
The model file names no subsystems; reactions are grouped by the subsystem or pathway that their identifiers have in BiGG, VMH, KEGG or MetaCyc, so a group may be only a fragment of its pathway.

1. Nicotinate-mononucleotide adenylyltransferase, EC 6.3.5.1
   ATP + Deamino-NAD+ + L-Glutamine + H2O → AMP + L-Glutamate + H+ + NAD+ + Diphosphate  (cytosol)
   Genes: WP_034813734.1

2. Nicotinamide ribonucleotide phosphohydrolase, EC 3.1.3.5
   H2O + NMN → Phosphate + N Ribosylnicotinamide C11H15N2O5  (cytosol)
   Genes: WP_034812881.1

3. Purine nucleoside phosphorylase, EC 2.4.2.1
   Phosphate + N Ribosylnicotinamide C11H15N2O5 ⇌ H+ + Nicotinamide + Alpha-D-Ribose 1-phosphate  (cytosol)
   Genes: WP_034811026.1

4. Nucleotide phosphatase, EC 2.4.2.1
   H+ + Nicotinate + Alpha-D-Ribose 1-phosphate → Phosphate + Nicotinate D-ribonucleoside  (cytosol)
   Genes: WP_034811026.1

5. Nicotinate D-ribonucleotide synthase (ATP), EC 2.7.1.173
   ATP + Nicotinate D-ribonucleoside → ADP + H+ + Nicotinate D-ribonucleotide  (cytosol)

6. 5'-nucleotidase, EC 3.1.3.5
   H2O + Nicotinate D-ribonucleotide → Phosphate + Nicotinate D-ribonucleoside  (cytosol)
   Genes: WP_034812881.1

Genes: WP_034813734.1, WP_034812881.1, WP_034811026.1

Subsystem: NAD Metabolism